A KEGG organism pathway
Organism: Chlamydia trachomatis A/7249 (Prokaryotes > Bacteria > Chlamydiota > Chlamydia)
The steps and any description are KEGG's general ones. This genome's genes are matched to them by orthology.

Reaction sequence 1:
1. beta-D-Glucose 6-phosphate => D-Glucono-1,5-lactone 6-phosphate. beta-D-Glucose 6-phosphate + NADP+ <=> D-Glucono-1,5-lactone 6-phosphate + NADPH + H+ (R02736, EC 1.1.1.363, 1.1.1.49). Catalysed by glucose-6-phosphate 1-dehydrogenase: A7249_00197. Alternatively: beta-D-Glucose 6-phosphate + NAD+ <=> D-Glucono-1,5-lactone 6-phosphate + NADH + H+ (R10907, EC 1.1.1.363). Catalysed by glucose-6-phosphate 1-dehydrogenase: A7249_00197.
2. D-Glucono-1,5-lactone 6-phosphate => 6-Phospho-D-gluconate. D-Glucono-1,5-lactone 6-phosphate + H2O <=> 6-Phospho-D-gluconate (R02035, EC 3.1.1.31). Catalysed by 6-phosphogluconolactonase: A7249_00198.
3. 6-Phospho-D-gluconate => D-Ribulose 5-phosphate. 6-Phospho-D-gluconate + NADP+ <=> D-Ribulose 5-phosphate + CO2 + NADPH + H+ (R01528, EC 1.1.1.44). Catalysed by 6-phosphogluconate dehydrogenase: A7249_00067. Alternatively: 6-Phospho-D-gluconate + NAD+ <=> D-Ribulose 5-phosphate + CO2 + NADH + H+ (R10221, EC 1.1.1.343). Catalysed by 6-phosphogluconate dehydrogenase: A7249_00067.
4. D-Ribulose 5-phosphate <=> D-Xylulose 5-phosphate (R01529, EC 5.1.3.1). Catalysed by ribulose-phosphate 3-epimerase: A7249_00124.
5. From the product of step 3: D-Ribulose 5-phosphate <=> D-Ribose 5-phosphate. D-Ribose 5-phosphate <=> D-Ribulose 5-phosphate (R01056, EC 5.3.1.6). Catalysed by ribose 5-phosphate isomerase A: A7249_00227.
6. D-Ribose 5-phosphate + D-Xylulose 5-phosphate <=> Sedoheptulose 7-phosphate + D-Glyceraldehyde 3-phosphate. Sedoheptulose 7-phosphate + D-Glyceraldehyde 3-phosphate <=> D-Ribose 5-phosphate + D-Xylulose 5-phosphate (R01641, EC 2.2.1.1). Catalysed by transketolase: A7249_00809.
7. Sedoheptulose 7-phosphate + D-Glyceraldehyde 3-phosphate <=> D-Erythrose 4-phosphate + D-Fructose 6-phosphate (R08575, EC 2.2.1.2). Catalysed by transaldolase: A7249_00329.
8. D-Erythrose 4-phosphate + D-Xylulose 5-phosphate <=> D-Fructose 6-phosphate + D-Glyceraldehyde 3-phosphate. D-Fructose 6-phosphate + D-Glyceraldehyde 3-phosphate <=> D-Erythrose 4-phosphate + D-Xylulose 5-phosphate (R01067, EC 2.2.1.1). Catalysed by transketolase: A7249_00809.
9. D-Fructose 6-phosphate <=> alpha-D-Glucose 6-phosphate. alpha-D-Glucose 6-phosphate <=> D-Fructose 6-phosphate (R13199, EC 5.3.1.9). Catalysed by glucose-6-phosphate isomerase: A7249_00404.
10. alpha-D-Glucose 6-phosphate <=> beta-D-Glucose 6-phosphate (R02739, EC 5.3.1.9). Catalysed by glucose-6-phosphate isomerase: A7249_00404.

Further reactions:
- D-Fructose 6-phosphate => D-Fructose 1,6-bisphosphate. ATP + D-Fructose 6-phosphate <=> ADP + D-Fructose 1,6-bisphosphate (R00756, EC 2.7.1.11). Catalysed by 6-phosphofructokinase 1: A7249_00217.
- D-Fructose 1,6-bisphosphate <=> D-Glyceraldehyde 3-phosphate. D-Fructose 1,6-bisphosphate <=> Glycerone phosphate + D-Glyceraldehyde 3-phosphate (R01068, EC 4.1.2.13). Catalysed by fructose-bisphosphate aldolase, class I: A7249_00229.
- D-Fructose 6-phosphate <=> D-Fructose 1,6-bisphosphate. Diphosphate + D-Fructose 6-phosphate <=> Orthophosphate + D-Fructose 1,6-bisphosphate (R00764, EC 2.7.1.90). Catalysed by diphosphate-dependent phosphofructokinase: A7249_00219.
- alpha-D-Glucose 6-phosphate <=> beta-D-Fructose 6-phosphate (R02740, EC 5.3.1.9). Catalysed by glucose-6-phosphate isomerase: A7249_00404.

Name of this pathway: Pentose phosphate pathway - Chlamydia trachomatis A/7249
KEGG pathway ctrz00030
Class: Metabolism > Carbohydrate metabolism

The pentose phosphate pathway is a process of glucose turnover that produces NADPH as reducing equivalents and pentoses as essential parts of nucleotides. There are two different phases in the pathway. One is irreversible oxidative phase in which glucose-6P is converted to ribulose-5P by oxidative decarboxylation, and NADPH is generated. The other is reversible non-oxidative phase in which phosphorylated sugars are interconverted to generate xylulose-5P, ribulose-5P, and ribose-5P. Phosphoribosyl pyrophosphate (PRPP) formed from ribose-5P is an activated compound used in the biosynthesis of histidine and purine/pyrimidine nucleotides. This pathway map also shows the Entner-Doudoroff pathway where 6-P-gluconate is dehydrated and then cleaved into pyruvate and glyceraldehyde-3P.

Modules complete in this genome:
- Pentose phosphate pathway (Pentose phosphate cycle) (M00004)
- Pentose phosphate pathway, oxidative phase, glucose-6P => ribulose-5P (M00006)
- Pentose phosphate pathway, non-oxidative phase, fructose-6P => ribose-5P (M00007)
